L-glutamine biosynthesis I in an organism or community that the file does not name
Subsystem of ecoli_k12-draft (kshitijtandon/fisabio-gapseq-workshop), a genome-scale metabolic model of an organism or community that the file does not name. It holds 3 reactions and 1 gene.

reaction | equation | compartment | EC | gene rule | PMID
rxn00187_c0: L-Glutamate:ammonia ligase (ADP-forming) | NH3 + ATP + L-Glutamate => Phosphate + H+ + ADP + L-Glutamine | cytosol | 6.3.1.2 | NP_418306.1 | -
rxn31278_c0: glutamine synthetase, putative | NH3 + ATP + Undecaprenyl-diphospho-N-acetylmuramoyl-(N-acetylglucosamine)-L-alanyl-D-glutamyl-L-lysyl-D-alanyl-D-alanine => Phosphate + H+ + ADP + Undecaprenyl-diphospho-N-acetylmuramoyl-(N-acetylglucosamine)-L-alanyl-D-glutaminyl-L-lysyl-D-alanyl-D-alanine | cytosol | 6.3.1.2 | NP_418306.1 | -
rxn31279_c0: glutamine synthetase, putative | NH3 + ATP + Undecaprenyl-diphospho-N-acetylmuramoyl--N-acetylglucosamine-L-ala-D-glu-meso-2-6-diaminopimeloyl-D-ala-D-ala => Phosphate + H+ + ADP + Undecaprenyl-diphospho-N-acetylmuramoyl-(N-acetylglucosamine)-L-alanyl-D-glutaminyl-meso-2,6-diaminopimeloyl-D-alanyl-D-alanine | cytosol | 6.3.1.2 | NP_418306.1 | -